Pathway: Pentose and glucuronate interconversions - Rhodococcus sp. RCBS9
KEGG pathway rhrc00040
Organism: Rhodococcus sp. RCBS9 (Prokaryotes > Bacteria > Actinomycetota > Rhodococcus)
Genes are placed on KEGG's reference pathway by orthology. The organism may not use every step.
Only part of this genome's gene assignments is listed here.
Class: Metabolism > Carbohydrate metabolism

## Reactions
* D-Xylulose <=> D-Xylulose 5-phosphate. ATP + D-Xylulose <=> ADP + D-Xylulose 5-phosphate (R01639, EC 2.7.1.17). Catalysed by xylulokinase: xylB (P0M12_04455).
